One subsystem of Bacillus_anthracis_str._Ames_SEED_model (yw595/SEED), a genome-scale metabolic model of Bacillus anthracis str. Ames: 3 reactions and 122 genes (part 11 of 12).

reaction | equation | compartment | EC | gene rule | PMID
(continued) peg.5292 and peg.3648 and peg.5191 and peg.3652 and peg.4220 and peg.4433 and peg.4434 and peg.4435 and peg.105 and peg.106 and peg.107 and peg.108 and peg.109 and peg.110 and peg.111 and peg.112 and peg.113 and peg.114 and peg.115 and peg.116 and peg.117 and peg.118 and peg.119 and peg.120 and peg.121 and peg.122 and peg.123 and peg.124 and peg.125 and peg.83 and peg.85 and peg.4316 and peg.4318) or (peg.295 and peg.296 and peg.297 and peg.73 and peg.101 and peg.102 and peg.4448 and peg.4449 and peg.5159 and peg.4451 and peg.3120 and peg.4613 and peg.3636 and peg.4185 and peg.4918 and peg.59 and peg.3674 and peg.5311 and peg.130 and peg.131 and peg.132 and peg.134 and peg.3666 and peg.3730 and peg.11 and peg.368 and peg.5295 and peg.5297 and peg.2002 and peg.33 and peg.2006 and peg.4263 and peg.94 and peg.95 and peg.96 and peg.4331 and peg.138 and peg.139 and peg.3617 and peg.4198 and peg.4534 and peg.5292 and peg.3648 and peg.5191 and peg.3652 and peg.4220 and peg.4433 and peg.4434 and peg.4435 and peg.105 and peg.106 and peg.107 and peg.108 and peg.109 and peg.110 and peg.111 and peg.112 and peg.113 and peg.114 and peg.115 and peg.116 and peg.117 and peg.118 and peg.119 and peg.120 and peg.121 and peg.122 and peg.123 and peg.124 and peg.125 and peg.83 and peg.85 and peg.4316 and peg.4318) or (peg.295 and peg.296 and peg.297 and peg.73 and peg.101 and peg.102 and peg.4448 and peg.4449 and peg.5159 and peg.2195 and peg.1093 and peg.4613 and peg.3636 and peg.4185 and peg.4537 and peg.59 and peg.3674 and peg.5311 and peg.130 and peg.131 and peg.132 and peg.134 and peg.3666 and peg.3730 and peg.11 and peg.3628 and peg.5295 and peg.5297 and peg.2002 and peg.33 and peg.2006 and peg.4263 and peg.94 and peg.95 and peg.96 and peg.4331 and peg.138 and peg.139 and peg.3617 and peg.4198 and peg.4534 and peg.5292 and peg.3648 and peg.5191 and peg.3652 and peg.4220 and peg.4433 and peg.4434 and peg.4435 and peg.105 and peg.106 and peg.107 and peg.108 and peg.109 and peg.110 and peg.111 and peg.112 and peg.113 and peg.114 and peg.115 and peg.116 and peg.117 and peg.118 and peg.119 and peg.120 and peg.121 and peg.122 and peg.123 and peg.124 and peg.125 and peg.83 and peg.85 and peg.4316 and peg.4318) or (peg.295 and peg.296 and peg.297 and peg.73 and peg.101 and peg.102 and peg.4448 and peg.4449 and peg.5159 and peg.4451 and peg.1093 and peg.4613 and peg.3636 and peg.4185 and peg.4537 and peg.59 and peg.3674 and peg.5311 and peg.130 and peg.131 and peg.132 and peg.134 and peg.3666 and peg.3730 and peg.11 and peg.3628 and peg.5295 and peg.5297 and peg.2002 and peg.33 and peg.2006 and peg.4263 and peg.94 and peg.95 and peg.96 and peg.4331 and peg.138 and peg.139 and peg.3617 and peg.4198 and peg.4534 and peg.5292 and peg.3648 and peg.5191 and peg.3652 and peg.4220 and peg.4433 and peg.4434 and peg.4435 and peg.105 and peg.106 and peg.107 and peg.108 and peg.109 and peg.110 and peg.111 and peg.112 and peg.113 and peg.114 and peg.115 and peg.116 and peg.117 and peg.118 and peg.119 and peg.120 and peg.121 and peg.122 and peg.123 and peg.124 and peg.125 and peg.83 and peg.85 and peg.4316 and peg.4318) or (peg.295 and peg.296 and peg.297 and peg.73 and peg.101 and peg.102 and peg.4448 and peg.4449 and peg.5159 and peg.2195 and peg.3120 and peg.4613 and peg.3636 and peg.4185 and peg.4537 and peg.59 and peg.3674 and peg.5311 and peg.130 and peg.131 and peg.132 and peg.134 and peg.3666 and peg.3730 and peg.11 and peg.3628 and peg.5295 and peg.5297 and peg.2002 and peg.33 and peg.2006 and peg.4263 and peg.94 and peg.95 and peg.96 and peg.4331 and peg.138 and peg.139 and peg.3617 and peg.4198 and peg.4534 and peg.5292 and peg.3648 and peg.5191 and peg.3652 and peg.4220 and peg.4433 and peg.4434 and peg.4435 and peg.105 and peg.106 and peg.107 and peg.108 and peg.109 and peg.110 and peg.111 and peg.112 and peg.113 and peg.114 and peg.115 and peg.116 and peg.117 and peg.118 and peg.119 and peg.120 and peg.121 and peg.122 and peg.123 and peg.124 and peg.125 and peg.83 and peg.85 and peg.4316 and peg.4318) or (peg.295 and peg.296 and peg.297 and peg.73 and peg.101 and peg.102 and peg.4448 and peg.4449 and peg.5159 and peg.4451 and peg.3120 and peg.4613 and peg.3636 and peg.4185 and peg.4537 and peg.59 and peg.3674 and peg.5311 and peg.130 and peg.131 and peg.132 and peg.134 and peg.3666 and peg.3730 and peg.11 and peg.3628 and peg.5295 and peg.5297 and peg.2002 and peg.33 and peg.2006 and peg.4263 and peg.94 and peg.95 and peg.96 and peg.4331 and peg.138 and peg.139 and peg.3617 and peg.4198 and peg.4534 and peg.5292 and peg.3648 and peg.5191 and peg.3652 and peg.4220 and peg.4433 and peg.4434 and peg.4435 and peg.105 and peg.106 and peg.107 and peg.108 and peg.109 and peg.110 and peg.111 and peg.112 and peg.113 and peg.114 and peg.115 and peg.116 and peg.117 and peg.118 and peg.119 and peg.120 and peg.121 and peg.122 and peg.123 and peg.124 and peg.125 and peg.83 and peg.85 and peg.4316 and peg.4318) or (peg.295 and peg.296 and peg.297 and peg.73 and peg.101 and peg.102 and peg.4448 and peg.4449 and peg.5159 and peg.2195 and peg.1093 and peg.4613 and peg.3636 and peg.4185 and peg.4918 and peg.59 and peg.3674 and peg.5311 and peg.130 and peg.131 and peg.132 and peg.134 and peg.3666 and peg.3730 and peg.11 and peg.3628 and peg.5295 and peg.5297 and peg.2002 and peg.33 and peg.2006 and peg.4263 and peg.94 and peg.95 and peg.96 and peg.4331 and peg.138 and peg.139 and peg.3617 and peg.4198 and peg.4534 and peg.5292 and peg.3648 and peg.5191 and peg.3652 and peg.4220 and peg.4433 and peg.4434 and peg.4435 and peg.105 and peg.106 and peg.107 and peg.108 and peg.109 and peg.110 and peg.111 and peg.112 and peg.113 and peg.114 and peg.115 and peg.116 and peg.117 and peg.118 and peg.119 and peg.120 and peg.121 and peg.122 and peg.123 and peg.124 and peg.125 and peg.83 and peg.85 and peg.4316 and peg.4318) or (peg.295 and peg.296 and peg.297 and peg.73 and peg.101 and peg.102 and peg.4448 and peg.4449 and peg.5159 and peg.4451 and peg.1093 and peg.4613 and peg.3636 and peg.4185 and peg.4918 and peg.59 and peg.3674 and peg.5311 and peg.130 and peg.131 and peg.132 and peg.134 and peg.3666 and peg.3730 and peg.11 and peg.3628 and peg.5295 and peg.5297 and peg.2002 and peg.33 and peg.2006 and peg.4263 and peg.94 and peg.95 and peg.96 and peg.4331 and peg.138 and peg.139 and peg.3617 and peg.4198 and peg.4534 and peg.5292 and peg.3648 and peg.5191 and peg.3652 and peg.4220 and peg.4433 and peg.4434 and peg.4435 and peg.105 and peg.106 and peg.107 and peg.108 and peg.109 and peg.110 and peg.111 and peg.112 and peg.113 and peg.114 and peg.115 and peg.116 and peg.117 and peg.118 and peg.119 and peg.120 and peg.121 and peg.122 and peg.123 and peg.124 and peg.125 and peg.83 and peg.85 and peg.4316 and peg.4318) or (peg.295 and peg.296 and peg.297 and peg.73 and peg.101 and peg.102 and peg.4448 and peg.4449 and peg.5159 and peg.2195 and peg.3120 and peg.4613 and peg.3636 and peg.4185 and peg.4918 and peg.59 and peg.3674 and peg.5311 and peg.130 and peg.131 and peg.132 and peg.134 and peg.3666 and peg.3730 and peg.11 and peg.3628 and peg.5295 and peg.5297 and peg.2002 and peg.33 and peg.2006 and peg.4263 and peg.94 and peg.95 and peg.96 and peg.4331 and peg.138 and peg.139 and peg.3617 and peg.4198 and peg.4534 and peg.5292 and peg.3648 and peg.5191 and peg.3652 and peg.4220 and peg.4433 and peg.4434 and peg.4435 and peg.105 and peg.106 and peg.107 and peg.108 and peg.109 and peg.110 and peg.111 and peg.112 and peg.113 and peg.114 and peg.115 and peg.116 and peg.117 and peg.118 and peg.119 and peg.120 and peg.121 and peg.122 and peg.123 and peg.124 and peg.125 and peg.83 and peg.85 and peg.4316 and peg.4318) or (peg.295 and peg.296 and peg.297 and peg.73 and peg.101 and peg.102 and peg.4448 and peg.4449 and peg.5159 and peg.4451 and peg.3120 and peg.4613 and peg.3636 and peg.4185 and peg.4918 and peg.59 and peg.3674 and peg.5311 and peg.130 and peg.131 and peg.132 and peg.134 and peg.3666 and peg.3730 and peg.11 and peg.3628 and peg.5295 and peg.5297 and peg.2002 and peg.33 and peg.2006 and peg.4263 and peg.94 and peg.95 and peg.96 and peg.4331 and peg.138 and peg.139 and peg.3617 and peg.4198 and peg.4534 and peg.5292 and peg.3648 and peg.5191 and peg.3652 and peg.4220 and peg.4433 and peg.4434 and peg.4435 and peg.105 and peg.106 and peg.107 and peg.108 and peg.109 and peg.110 and peg.111 and peg.112 and peg.113 and peg.114 and peg.115 and peg.116 and peg.117 and peg.118 and peg.119 and peg.120 and peg.121 and peg.122 and peg.123 and peg.124 and peg.125 and peg.83 and peg.85 and peg.4316 and peg.4318) or (peg.295 and peg.296 and peg.297 and peg.73 and peg.101 and peg.102 and peg.4448 and peg.4449 and peg.5159 and peg.2195 and peg.1093 and peg.4613 and peg.3636 and peg.4185 and peg.4537 and peg.59 and peg.3674 and peg.5311 and peg.130 and peg.131 and peg.132 and peg.134 and peg.3666 and peg.3730 and peg.11 and peg.368 and peg.5295 and peg.5297 and peg.3702 and peg.33 and peg.2006 and peg.4263 and peg.94 and peg.95 and peg.96 and peg.4331 and peg.138 and peg.139 and peg.3617 and peg.4198 and peg.4534 and peg.5292 and peg.3648 and peg.5191 and peg.3652 and peg.4220 and peg.4433 and peg.4434 and peg.4435 and peg.105 and peg.106 and peg.107 and peg.108 and peg.109 and peg.110 and peg.111 and peg.112 and peg.113 and peg.114 and peg.115 and peg.116 and peg.117 and peg.118 and peg.119 and peg.120 and peg.121 and peg.122 and peg.123 and peg.124 and peg.125 and peg.83 and peg.85 and peg.4316 and peg.4318) or (peg.295 and peg.296 and peg.297 and peg.73 and peg.101 and peg.102 and peg.4448 and peg.4449 and peg.5159 and peg.4451 and peg.1093 and peg.4613 and peg.3636 and peg.4185 and peg.4537 and peg.59 and peg.3674 and peg.5311 and peg.130 and peg.131 and peg.132 and peg.134 and peg.3666 and peg.3730 and peg.11 and peg.368 and peg.5295 and peg.5297 and peg.3702 and peg.33 and peg.2006 and peg.4263 and peg.94 and peg.95 and peg.96 and peg.4331 and peg.138 and peg.139 and peg.3617 and peg.4198 and peg.4534 and peg.5292 and peg.3648 and peg.5191 and peg.3652 and peg.4220 and peg.4433 and peg.4434 and peg.4435 and peg.105 and peg.106 and peg.107 and peg.108 and peg.109 and peg.110 and peg.111 and peg.112 and peg.113 and peg.114 and peg.115 and peg.116 and peg.117 and peg.118 and peg.119 and peg.120 and peg.121 and peg.122 and peg.123 and peg.124 and peg.125 and peg.83 and peg.85 and peg.4316 and peg.4318) or (peg.295 and peg.296 and peg.297 and peg.73 and peg.101 and peg.102 and peg.4448 and peg.4449 and peg.5159 and peg.2195 and peg.3120 and peg.4613 and peg.3636 and peg.4185 and peg.4537 and peg.59 and peg.3674 and peg.5311 and peg.130 and peg.131 and peg.132 and peg.134 and peg.3666 and peg.3730 and peg.11 and peg.368 and peg.5295 and peg.5297 and peg.3702 and peg.33 and peg.2006 and peg.4263 and peg.94 and peg.95 and peg.96 and peg.4331 and peg.138 and peg.139 and peg.3617 and peg.4198 and peg.4534 and peg.5292 and peg.3648 and peg.5191 and peg.3652 and peg.4220 and peg.4433 and peg.4434 and peg.4435 and peg.105 and peg.106 and peg.107 and peg.108 and peg.109 and peg.110 and peg.111 and peg.112 and peg.113 and peg.114 and peg.115 and peg.116 and peg.117 and peg.118 and peg.119 and peg.120 and peg.121 and peg.122 and peg.123 and peg.124 and peg.125 and peg.83 and peg.85 and peg.4316 and peg.4318) or (peg.295 and peg.296 and peg.297 and peg.73 and peg.101 and peg.102 and peg.4448 and peg.4449 and peg.5159 and peg.4451 and peg.3120 and peg.4613 and peg.3636 and peg.4185 and peg.4537 and peg.59 and peg.3674 and peg.5311 and peg.130 and peg.131 and peg.132 and peg.134 and peg.3666 and peg.3730 and peg.11 and peg.368 and peg.5295 and peg.5297 and peg.3702 and peg.33 and peg.2006 and peg.4263 and peg.94 and peg.95 and peg.96 and peg.4331 and peg.138 and peg.139 and peg.3617 and peg.4198 and peg.4534 and peg.5292 and peg.3648 and peg.5191 and peg.3652 and peg.4220 and peg.4433 and peg.4434 and peg.4435 and peg.105 and peg.106 and peg.107 and peg.108 and peg.109 and peg.110 and peg.111 and peg.112 and peg.113 and peg.114 and peg.115 and peg.116 and peg.117 and peg.118 and peg.119 and peg.120 and peg.121 and peg.122 and peg.123 and peg.124 and peg.125 and peg.83 and peg.85 and peg.4316 and peg.4318) or (peg.295 and peg.296 and peg.297 and peg.73 and peg.101 and peg.102 and peg.4448 and peg.4449 and peg.5159 and peg.2195 and peg.1093 and peg.4613 and peg.3636 and peg.4185 and peg.4918 and peg.59 and peg.3674 and peg.5311 and peg.130 and peg.131 and peg.132 and peg.134 and peg.3666 and peg.3730 and peg.11 and peg.368 and peg.5295 and peg.5297 and peg.3702 and peg.33 and peg.2006 and peg.4263 and peg.94 and peg.95 and peg.96 and peg.4331 and peg.138 and peg.139 and peg.3617 and peg.4198 and peg.4534 and peg.5292 and peg.3648 and peg.5191 and peg.3652 and peg.4220 and peg.4433 and peg.4434 and peg.4435 and peg.105 and peg.106 and peg.107 and peg.108 and peg.109 and peg.110 and peg.111 and peg.112 and peg.113 and peg.114 and peg.115 and peg.116 and peg.117 and peg.118 and peg.119 and peg.120 and peg.121 and peg.122 and peg.123 and peg.124 and peg.125 and peg.83 and peg.85 and peg.4316 and peg.4318) or (peg.295 and peg.296 and peg.297 and peg.73 and peg.101 and peg.102 and peg.4448 and peg.4449 and peg.5159 and peg.4451 and peg.1093 and peg.4613 and peg.3636 and peg.4185 and peg.4918 and peg.59 and peg.3674 and peg.5311 and peg.130 and peg.131 and peg.132 and peg.134 and peg.3666 and peg.3730 and peg.11 and peg.368 and peg.5295 and peg.5297 and peg.3702 and peg.33 and peg.2006 and peg.4263 and peg.94 and peg.95 and peg.96 and peg.4331 and peg.138 and peg.139 and peg.3617 and peg.4198 and peg.4534 and peg.5292 and peg.3648 and peg.5191 and peg.3652 and peg.4220 and peg.4433 and peg.4434 and peg.4435 and peg.105 and peg.106 and peg.107 and peg.108 and peg.109 and peg.110 and peg.111 and peg.112 and peg.113 and peg.114 and peg.115 and peg.116 and peg.117 and peg.118 and peg.119 and peg.120 and peg.121 and peg.122 and peg.123 and peg.124 and peg.125 and peg.83 and peg.85 and peg.4316 and peg.4318) or (peg.295 and peg.296 and peg.297 and peg.73 and peg.101 and peg.102 and peg.4448 and peg.4449 and peg.5159 and peg.2195 and peg.3120 and peg.4613 and peg.3636 and peg.4185 and peg.4918 and peg.59 and peg.3674 and peg.5311 and peg.130 and peg.131 and peg.132 and peg.134 and peg.3666 and peg.3730 and peg.11 and peg.368 and peg.5295 and peg.5297 and peg.3702 and peg.33 and peg.2006 and peg.4263 and peg.94 and peg.95 and peg.96 and peg.4331 and peg.138 and peg.139 and peg.3617 and peg.4198 and peg.4534 and peg.5292 and peg.3648 and peg.5191 and peg.3652 and peg.4220 and peg.4433 and peg.4434 and peg.4435 and peg.105 and peg.106 and peg.107 and peg.108 and peg.109 and peg.110 and peg.111 and peg.112 and peg.113 and peg.114 and peg.115 and peg.116 and peg.117 and peg.118 and peg.119 and peg.120 and peg.121 and peg.122 and peg.123 and peg.124 and peg.125 and peg.83 and peg.85 and peg.4316 and peg.4318) or (peg.295 and peg.296 and peg.297 and peg.73 and peg.101 and peg.102 and peg.4448 and peg.4449 and peg.5159 and peg.4451 and peg.3120 and peg.4613 and peg.3636 and peg.4185 and peg.4918 and peg.59 and peg.3674 and peg.5311 and peg.130 and peg.131 and peg.132 and peg.134 and peg.3666 and peg.3730 and peg.11 and peg.368 and peg.5295 and peg.5297 and peg.3702 and peg.33 and peg.2006 and peg.4263 and peg.94 and peg.95 and peg.96 and peg.4331 and peg.138 and peg.139 and peg.3617 and peg.4198 and peg.4534 and peg.5292 and peg.3648 and peg.5191 and peg.3652 and peg.4220 and peg.4433 and peg.4434 and peg.4435 and peg.105 and peg.106 and peg.107 and peg.108 and peg.109 and peg.110 and peg.111 and peg.112 and peg.113 and peg.114 and peg.115 and peg.116 and peg.117 and peg.118 and peg.119 and peg.120 and peg.121 and peg.122 and peg.123 and peg.124 and peg.125 and peg.83 and peg.85 and peg.4316 and peg.4318) or (peg.295 and peg.296 and peg.297 and peg.73 and peg.101 and peg.102 and peg.4448 and peg.4449 and peg.5159 and peg.2195 and peg.1093 and peg.4613 and peg.3636 and peg.4185 and peg.4537 and peg.59 and peg.3674 and peg.5311 and peg.130 and peg.131 and peg.132 and peg.134 and peg.3666 and peg.3730 and peg.11 and peg.3628 and peg.5295 and peg.5297 and peg.3702 and peg.33 and peg.2006 and peg.4263 and peg.94 and peg.95 and peg.96 and peg.4331 and peg.138 and peg.139 and peg.3617 and peg.4198 and peg.4534 and peg.5292 and peg.3648 and peg.5191 and peg.3652 and peg.4220 and peg.4433 and peg.4434 and peg.4435 and peg.105 and peg.106 and peg.107 and peg.108 and peg.109 and peg.110 and peg.111 and peg.112 and peg.113 and peg.114 and peg.115 and peg.116 and peg.117 and peg.118 and peg.119 and peg.120 and peg.121 and peg.122 and peg.123 and peg.124 and peg.125 and peg.83 and peg.85 and peg.4316 and peg.4318) or (peg.295 and peg.296 and peg.297 and peg.73 and peg.101 and peg.102 and peg.4448 and peg.4449 and peg.5159 and peg.4451 and peg.1093 and peg.4613 and peg.3636 and peg.4185 and peg.4537 and peg.59 and peg.3674 and peg.5311 and peg.130 and peg.131 and peg.132 and peg.134 and peg.3666 and peg.3730 and peg.11 and peg.3628 and peg.5295 and peg.5297 and peg.3702 and peg.33 and peg.2006 and peg.4263 and peg.94 and peg.95 and peg.96 and peg.4331 and peg.138 and peg.139 and peg.3617 and peg.4198 and peg.4534 and peg.5292 and peg.3648 and peg.5191 and peg.3652 and peg.4220 and peg.4433 and peg.4434 and peg.4435 and peg.105 and peg.106 and peg.107 and peg.108 and peg.109 and peg.110 and peg.111 and peg.112 and peg.113 and peg.114 and peg.115 and peg.116 and peg.117 and peg.118 and peg.119 and peg.120 and peg.121 and peg.122 and peg.123 and peg.124 and peg.125 and peg.83 and peg.85 and peg.4316 and peg.4318) or (peg.295 and peg.296 and peg.297 and peg.73 and peg.101 and peg.102 and peg.4448 and peg.4449 and peg.5159 and peg.2195 and peg.3120 and peg.4613 and peg.3636 and peg.4185 and peg.4537 and peg.59 and peg.3674 and peg.5311 and peg.130 and peg.131 and peg.132 and peg.134 and peg.3666 and peg.3730 and peg.11 and peg.3628 and peg.5295 and peg.5297 and peg.3702 and peg.33 and peg.2006 and peg.4263 and peg.94 and peg.95 and peg.96 and peg.4331 and peg.138 and peg.139 and peg.3617 and peg.4198 and peg.4534 and peg.5292 and peg.3648 and peg.5191 and peg.3652 and peg.4220 and peg.4433 and peg.4434 and peg.4435 and peg.105 and peg.106 and peg.107 and peg.108 and peg.109 and peg.110 and peg.111 and peg.112 and peg.113 and peg.114 and peg.115 and peg.116 and peg.117 and peg.118 and peg.119 and peg.120 and peg.121 and peg.122 and peg.123 and peg.124 and peg.125 and peg.83 and peg.85 and peg.4316 and peg.4318) or (peg.295 and peg.296 and peg.297 and peg.73 and peg.101 and peg.102 and peg.4448 and peg.4449 and peg.5159 and peg.4451 and peg.3120 and peg.4613 and peg.3636 and peg.4185 and peg.4537 and peg.59 and peg.3674 and peg.5311 and peg.130 and peg.131 and peg.132 and peg.134 and peg.3666 and peg.3730 and peg.11 and peg.3628 and peg.5295 and peg.5297 and peg.3702 and peg.33 and peg.2006 and peg.4263 and peg.94 and peg.95 and peg.96 and peg.4331 and peg.138 and peg.139 and peg.3617 and peg.4198 and peg.4534 and peg.5292 and peg.3648 and peg.5191 and peg.3652 and peg.4220 and peg.4433 and peg.4434 and peg.4435 and peg.105 and peg.106 and peg.107 and peg.108 and peg.109 and peg.110 and peg.111 and peg.112 and peg.113 and peg.114 and peg.115 and peg.116 and peg.117 and peg.118 and peg.119 and peg.120 and peg.121 and peg.122 and peg.123 and peg.124 and peg.125 and peg.83 and peg.85 and peg.4316 and peg.4318) or (peg.295 and peg.296 and peg.297 and peg.73 and peg.101 and peg.102 and peg.4448 and peg.4449 and peg.5159 and peg.2195 and peg.1093 and peg.4613 and peg.3636 and peg.4185 and peg.4918 and peg.59 and peg.3674 and peg.5311 and peg.130 and peg.131 and peg.132 and peg.134 and peg.3666 and peg.3730 and peg.11 and peg.3628 and peg.5295 and peg.5297 and peg.3702 and peg.33 and peg.2006 and peg.4263 and peg.94 and peg.95 and peg.96 and peg.4331 and peg.138 and peg.139 and peg.3617 and peg.4198 and peg.4534 and peg.5292 and peg.3648 and peg.5191 and peg.3652 and peg.4220 and peg.4433 and peg.4434 and peg.4435 and peg.105 and peg.106 and peg.107 and peg.108 and peg.109 and peg.110 and peg.111 and peg.112 and peg.113 and peg.114 and peg.115 and peg.116 and peg.117 and peg.118 and peg.119 and peg.120 and peg.121 and peg.122 and peg.123 and peg.124 and peg.125 and peg.83 and peg.85 and peg.4316 and peg.4318) or (peg.295 and peg.296 and peg.297 and peg.73 and peg.101 and peg.102 and peg.4448 and peg.4449 and peg.5159 and peg.4451 and peg.1093 and peg.4613 and peg.3636 and peg.4185 and peg.4918 and peg.59 and peg.3674 and peg.5311 and peg.130 and peg.131 and peg.132 and peg.134 and peg.3666 and peg.3730 and peg.11 and peg.3628 and peg.5295 and peg.5297 and peg.3702 and peg.33 and peg.2006 and peg.4263 and peg.94 and peg.95 and peg.96 and peg.4331 and peg.138 and peg.139 and peg.3617 and peg.4198 and peg.4534 and peg.5292 and peg.3648 and peg.5191 and peg.3652 and peg.4220 and peg.4433 and peg.4434 and peg.4435 and peg.105 and peg.106 and peg.107 and peg.108 and peg.109 and peg.110 and peg.111 and peg.112 and peg.113 and peg.114 and peg.115 and peg.116 and peg.117 and peg.118 and peg.119 and peg.120 and peg.121 and peg.122 and peg.123 and peg.124 and peg.125 and peg.83 and peg.85 and peg.4316 and peg.4318) or (peg.295 and peg.296 and peg.297 and peg.73 and peg.101 and peg.102 and peg.4448 and peg.4449 and peg.5159 and peg.2195 and peg.3120 and peg.4613 and peg.3636 and peg.4185 and peg.4918 and peg.59 and peg.3674 and peg.5311 and peg.130 and peg.131 and peg.132 and peg.134 and peg.3666 and peg.3730 and peg.11 and peg.3628 and peg.5295 and peg.5297 and peg.3702 and peg.33 and peg.2006 and peg.4263 and peg.94 and peg.95 and peg.96 and peg.4331 and peg.138 and peg.139 and peg.3617 and peg.4198 and peg.4534 and peg.5292 and peg.3648 and peg.5191 and peg.3652 and peg.4220 and peg.4433 and peg.4434 and peg.4435 and peg.105 and peg.106 and peg.107 and peg.108 and peg.109 and peg.110 and peg.111 and peg.112 and peg.113 and peg.114 and peg.115 and peg.116 and peg.117 and peg.118 and peg.119 and peg.120 and peg.121 and peg.122 and peg.123 and peg.124 and peg.125 and peg.83 and peg.85 and peg.4316 and peg.4318) or (peg.295 and peg.296 and peg.297 and peg.73 and peg.101 and peg.102 and peg.4448 and peg.4449 and peg.5159 and peg.4451 and peg.3120 and peg.4613 and peg.3636 and peg.4185 and peg.4918 and peg.59 and peg.3674 and peg.5311 and peg.130 and peg.131 and peg.132 and peg.134 and peg.3666 and peg.3730 and peg.11 and peg.3628 and peg.5295 and peg.5297 and peg.3702 and peg.33 and peg.2006 and peg.4263 and peg.94 and peg.95 and peg.96 and peg.4331 and peg.138 and peg.139 and peg.3617 and peg.4198 and peg.4534 and peg.5292 and peg.3648 and peg.5191 and peg.3652 and peg.4220 and peg.4433 and peg.4434 and peg.4435 and peg.105 and peg.106 and peg.107 and peg.108 and peg.109 and peg.110 and peg.111 and peg.112 and peg.113 and peg.114 and peg.115 and peg.116 and peg.117 and peg.118 and peg.119 and peg.120 and peg.121 and peg.122 and peg.123 and peg.124 and peg.125 and peg.83 and peg.85 and peg.4316 and peg.4318) or (peg.295 and peg.296 and peg.297 and peg.73 and peg.101 and peg.102 and peg.4448 and peg.4449 and peg.5159 and peg.2195 and peg.1093 and peg.4613 and peg.3636 and peg.4185 and peg.4537 and peg.59 and peg.3674 and peg.5311 and peg.130 and peg.131 and peg.132 and peg.134 and peg.3666 and peg.3730 and peg.11 and peg.368 and peg.5295 and peg.5297 and peg.2002 and peg.33 and peg.4277 and peg.4278 and peg.4263 and peg.94 and peg.95 and peg.96 and peg.4331 and peg.138 and peg.139 and peg.3617 and peg.4198 and peg.4534 and peg.5292 and peg.3648 and peg.5191 and peg.3652 and peg.4220 and peg.4433 and peg.4434 and peg.4435 and peg.105 and peg.106 and peg.107 and peg.108 and peg.109 and peg.110 and peg.111 and peg.112 and peg.113 and peg.114 and peg.115 and peg.116 and peg.117 and peg.118 and peg.119 and peg.120 and peg.121 and peg.122 and peg.123 and peg.124 and peg.125 and peg.83 and peg.85 and peg.4316 and peg.4318) or (peg.295 and peg.296 and peg.297 and peg.73 and peg.101 and peg.102 and peg.4448 and peg.4449 and peg.5159 and peg.4451 and peg.1093 and peg.4613 and peg.3636 and peg.4185 and peg.4537 and peg.59 and peg.3674 and peg.5311 and peg.130 and peg.131 and peg.132 and peg.134 and peg.3666 and peg.3730 and peg.11 and peg.368 and peg.5295 and peg.5297 and peg.2002 and peg.33 and peg.4277 and peg.4278 and peg.4263 and peg.94 and peg.95 and peg.96 and peg.4331 and peg.138 and peg.139 and peg.3617 and peg.4198 and peg.4534 and peg.5292 and peg.3648 and peg.5191 and peg.3652 and peg.4220 and peg.4433 and peg.4434 and peg.4435 and peg.105 and peg.106 and peg.107 and peg.108 and peg.109 and peg.110 and peg.111 and peg.112 and peg.113 and peg.114 and peg.115 and peg.116 and peg.117 and peg.118 and peg.119 and peg.120 and peg.121 and peg.122 and peg.123 and peg.124 and peg.125 and peg.83 and peg.85 and peg.4316 and peg.4318) or (peg.295 and peg.296 and peg.297 and peg.73 and peg.101 and peg.102 and peg.4448 and peg.4449 and peg.5159 and peg.2195 and peg.3120 and peg.4613 and peg.3636 and peg.4185 and peg.4537 and peg.59 and peg.3674 and peg.5311 and peg.130 and peg.131 and peg.132 and peg.134 and peg.3666 and peg.3730 and peg.11 and peg.368 and peg.5295 and peg.5297 and peg.2002 and peg.33 and peg.4277 and peg.4278 and peg.4263 and peg.94 and peg.95 and peg.96 and peg.4331 and peg.138 and peg.139 and peg.3617 and peg.4198 and peg.4534 and peg.5292 and peg.3648 and peg.5191 and peg.3652 and peg.4220 and peg.4433 and peg.4434 and peg.4435 and peg.105 and peg.106 and peg.107 and peg.108 and peg.109 and peg.110 and peg.111 and peg.112 and peg.113 and peg.114 and peg.115 and peg.116 and peg.117 and peg.118 and peg.119 and peg.120 and peg.121 and peg.122 and peg.123 and peg.124 and peg.125 and peg.83 and peg.85 and peg.4316 and peg.4318) or (peg.295 and peg.296 and peg.297 and peg.73 and peg.101 and peg.102 and peg.4448 and peg.4449 and peg.5159 and peg.4451 and peg.3120 and peg.4613 and peg.3636 and peg.4185 and peg.4537 and peg.59 and peg.3674 and peg.5311 and peg.130 and peg.131 and peg.132 and peg.134 and peg.3666 and peg.3730 and peg.11 and peg.368 and peg.5295 and peg.5297 and peg.2002 and peg.33 and peg.4277 and peg.4278 and peg.4263 and peg.94 and peg.95 and peg.96 and peg.4331 and peg.138 and peg.139 and peg.3617 and peg.4198 and peg.4534 and peg.5292 and peg.3648 and peg.5191 and peg.3652 and peg.4220 and peg.4433 and peg.4434 and peg.4435 and peg.105 and peg.106 and peg.107 and peg.108 and peg.109 and peg.110 and peg.111 and peg.112 and peg.113 and peg.114 and peg.115 and peg.116 and peg.117 and peg.118 and peg.119 and peg.120 and peg.121 and peg.122 and peg.123 and peg.124 and peg.125 and peg.83 and peg.85 and peg.4316 and peg.4318) or (peg.295 and peg.296 and peg.297 and peg.73 and peg.101 and peg.102 and peg.4448 and peg.4449 and peg.5159 and peg.2195 and peg.1093 and peg.4613 and peg.3636 and peg.4185 and peg.4918 and peg.59 and peg.3674 and peg.5311 and peg.130 and peg.131 and peg.132 and peg.134 and peg.3666 and peg.3730 and peg.11 and peg.368 and peg.5295 and peg.5297 and peg.2002 and peg.33 and peg.4277 and peg.4278 and peg.4263 and peg.94 and peg.95 and peg.96 and peg.4331 and peg.138 and peg.139 and peg.3617 and peg.4198 and peg.4534 and peg.5292 and peg.3648 and peg.5191 and peg.3652 and peg.4220 and peg.4433 and peg.4434 and peg.4435 and peg.105 and peg.106 and peg.107 and peg.108 and peg.109 and peg.110 and peg.111 and peg.112 and peg.113 and peg.114 and peg.115 and peg.116 and peg.117 and peg.118 and peg.119 and peg.120 and peg.121 and peg.122 and peg.123 and peg.124 and peg.125 and peg.83 and peg.85 and peg.4316 and peg.4318) or (peg.295 and peg.296 and peg.297 and peg.73 and peg.101 and peg.102 and peg.4448 and peg.4449 and peg.5159 and peg.4451 and peg.1093 and peg.4613 and peg.3636 and peg.4185 and peg.4918 and peg.59 and peg.3674 and peg.5311 and peg.130 and peg.131 and peg.132 and peg.134 and peg.3666 and peg.3730 and peg.11 and peg.368 and peg.5295 and peg.5297 and peg.2002 and peg.33 and peg.4277 and peg.4278 and peg.4263 and peg.94 and peg.95 and peg.96 and peg.4331 and peg.138 and peg.139 and peg.3617 and peg.4198 and peg.4534 and peg.5292 and peg.3648 and peg.5191 and peg.3652 and peg.4220 and peg.4433 and peg.4434 and peg.4435 and peg.105 and peg.106 and peg.107 and peg.108 and peg.109 and peg.110 and peg.111 and peg.112 and peg.113 and peg.114 and peg.115 and peg.116 and peg.117 and peg.118 and peg.119 and peg.120 and peg.121 and peg.122 and peg.123 and peg.124 and peg.125 and peg.83 and peg.85 and peg.4316 and peg.4318) or (peg.295 and peg.296 and peg.297 and peg.73 and peg.101 and peg.102 and peg.4448 and peg.4449 and peg.5159 and peg.2195 and peg.3120 and peg.4613 and peg.3636 and peg.4185 and peg.4918 and peg.59 and peg.3674 and peg.5311 and peg.130 and peg.131 and peg.132 and peg.134 and peg.3666 and peg.3730 and peg.11 and peg.368 and peg.5295 and peg.5297 and peg.2002 and peg.33 and peg.4277 and peg.4278 and peg.4263 and peg.94 and peg.95 and peg.96 and peg.4331 and peg.138 and peg.139 and peg.3617 and peg.4198 and peg.4534 and peg.5292 and peg.3648 and peg.5191 and peg.3652 and peg.4220 and peg.4433 and peg.4434 and peg.4435 and peg.105 and peg.106 and peg.107 and peg.108 and peg.109 and peg.110 and peg.111 and peg.112 and peg.113 and peg.114 and peg.115 and peg.116 and peg.117 and peg.118 and peg.119 and peg.120 and peg.121 and peg.122 and peg.123 and peg.124 and peg.125 and peg.83 and peg.85 and peg.4316 and peg.4318) or (peg.295 and peg.296 and peg.297 and peg.73 and peg.101 and peg.102 and peg.4448 and peg.4449 and peg.5159 and peg.4451 and peg.3120 and peg.4613 and peg.3636 and peg.4185 and peg.4918 and peg.59 and peg.3674 and peg.5311 and peg.130 and peg.131 and peg.132 and peg.134 and peg.3666 and

Subsystem: Macromolecule biosynthesis